Pathway: Carbapenem biosynthesis - Mycobacterium tuberculosis BT1
KEGG pathway mtut00332
Organism: Mycobacterium tuberculosis BT1 (Prokaryotes > Bacteria > Actinomycetota > Mycobacterium)
Derived from the reference map by orthology, which does not show that the pathway is active here.
Class: Metabolism > Biosynthesis of other secondary metabolites

Carbapenems are broad-spectrum beta-lactam antibiotics, which are often considered as the antibiotics of last resort. A naturally occurring carbapenem, thienamycin, was first discovered in Streptomyces cattleya. This diagram shows how a simple carbapenem, carbapenem-3-carboxylate, is synthesized from malonyl-CoA and pyrroline-5-carboxylate. For structurally complex carbapenems, such as thienamycin, olivanic acid, epi-thienamycin and carbapenems of the OA-6129 group, uncertainty remains about the mechanism and timing for the inversion of the C-5 carbapenam bridgehead, the desaturation of the C-2/C-3 bond and the attachment of the C-2 and C-6 side chains.

## Reactions
- L-Glutamate => L-Glutamyl 5-phosphate. ATP + L-Glutamate <=> ADP + L-Glutamyl 5-phosphate (R00239, EC 2.7.2.11). Catalysed by glutamate 5-kinase: proB (HKBT1_2578).
- L-Glutamyl 5-phosphate => L-Glutamate 5-semialdehyde. L-Glutamate 5-semialdehyde + Orthophosphate + NADP+ <=> L-Glutamyl 5-phosphate + NADPH + H+ (R03313, EC 1.2.1.41). Catalysed by glutamate-5-semialdehyde dehydrogenase: proA (HKBT1_2562).
